tmpcompute (MatheusAmorim7/archivesforfastcore): Tryptophan metabolism
Organism: an organism or community that the file does not name
3 reactions.
The model file names no subsystems; reactions are grouped by the subsystem or pathway that their identifiers have in BiGG, VMH, KEGG or MetaCyc, so a group may be only a fragment of its pathway.

- Formylanthranilate(c) + H2O(c) <=> Formate(c) + Anthranilate(c) in the cyto. N-Formylanthranilate amidohydrolase Tryptophan metabolism EC:3.5.1.9, no gene assigned.
- Glutaryl-CoA(m) + Ubiquinone(m) <=> Crotonyl-CoA(m) + CO2(m) + Ubiquinol(m) in the mito. Glutaryl Coenzyme A: (Acceptor) 2, 3-Oxidoreductase (Decarboxylating), no gene assigned.
- Xanthurenate(c) + H2O(c) <=> 4-(2-Amino-3-hydroxyphenyl)-2,4-dioxobutanoate(c) in the cyto. Spontaneous reaction, no gene assigned.